1502.338 (emmamglass/PATHGENN): Glycolysis / Gluconeogenesis
Organism: Clostridium perfringens
25 reactions and 39 genes.
The model file names no subsystems; reactions are grouped by the subsystem or pathway that their identifiers have in BiGG, VMH, KEGG or MetaCyc, so a group may be only a fragment of its pathway.
Gene identifiers with a prefix, such as gao:A2G06_10135, appear to be sequence matches in KEGG and can belong to other species.

- Ethanol + NAD <-> NADH + H+ + Acetaldehyde in the cytosol. ALCOHOL-DEHYDROG-RXN (EC 1.1.1.1, 1.1.1.71), encoded by gao:A2G06_10135 or cpe:CPE2531 or cpr:CPR_0442 or sgp:SpiGrapes_1472.
- H2O + NAD + Acetaldehyde <-> NADH + Acetate + 2 H+ in the cytosol. Aldehyde Dehydrogenase, Putative (Aldh) (EC 1.2.1.3, 1.2.1.5), encoded by cpf:CPF_2610.
- ATP + ALPHA-D-GLUCOSE <-> ADP + H+ + 6-O-phosphonato-alpha-D-glucopyranose in the cytosol. ATP:alpha-D-glucose 6-phosphotransferase (EC 2.7.1.1, 2.7.1.2), encoded by cpe:CPE0081 or bce:BC0441 or upv:EJN92_03410 or cbe:Cbei_4565 or myl:C3E77_01360.
- 6-O-phosphonato-alpha-D-glucopyranose <-> 6-O-phosphonato-beta-D-fructofuranose in the cytosol. RXN-6182 (EC 5.3.1.9), encoded by bcw:Q7M_741 or cpe:CPE2267.
- ATP + 6-O-phosphonato-beta-D-fructofuranose <-> ADP + H+ + 1,6-di-O-phosphonato-beta-D-fructofuranose in the cytosol. 6-phosphofructokinase (EC 2.7.1.11), encoded by cpr:CPR_1446 or cpe:CPE1185 or cpe:CPE0361.
- 1,6-di-O-phosphonato-beta-D-fructofuranose <-> Glycerone-phosphate + Glyceraldehyde3-phosphate in the cytosol. 1,6-Diphosphofructose aldolase (EC 4.1.2.13), encoded by cpe:CPE0086 or cpe:CPE1350.
- Glyceraldehyde3-phosphate <-> Glycerone-phosphate in the cytosol. Triosephosphate Isomerase (EC 5.3.1.1), encoded by cpe:CPE1302.
- Glyceraldehyde3-phosphate + NAD + Phosphate <-> NADH + 1,3-Bisphospho-D-glycerate + H+ in the cytosol. 3-phosphoglyceraldehyde dehydrogenase (EC 1.2.1.12, 1.2.1.59), encoded by cpe:CPE1304.
- ATP + 3-Phosphoglycerate <-> ADP + 1,3-Bisphospho-D-glycerate in the cytosol. 3-PGK (EC 2.7.2.3), encoded by dsd:GD606_04755 or cpe:CPE1303.
- H2O + NADP + Glyceraldehyde3-phosphate <-> NADPH + 2 H+ + 3-Phosphoglycerate in the cytosol. D-glyceraldehyde 3-phosphate:NADP+ oxidoreductase (EC 1.2.1.9), encoded by cpf:CPF_2748 or cpe:CPE2438.
- 3-Phosphoglycerate <-> 2-Phospho-D-glycerate in the cytosol. 2-Phospho-D-glycerate 2,3-phosphomutase (EC 5.4.2.1, 5.4.2.11, 5.4.2.12), encoded by cbz:Cbs_3168 or cpe:CPE1301.
- 2-Phospho-D-glycerate <-> H2O + Phosphoenolpyruvate in the cytosol. 14-3-2-protein (EC 4.2.1.11), encoded by cpf:CPF_1505.
- ADP + Phosphoenolpyruvate + H+ <-> ATP + Pyruvate in the cytosol. ATP:pyruvate 2-O-phosphotransferase (EC 2.7.1.40), encoded by cpf:CPF_2404 or cpe:CPE0362 or cpe:CPE1025.
- CoA + Pyruvate + 2 Oxidizedferredoxin <-> CO2 + Acetyl-CoA + H+ + 2 Reducedferredoxin in the cytosol. pyruvate synthase (EC 1.2.7.-, 1.2.7.1), encoded by cpf:CPF_2318.
- NAD + L-Lactate <-> NADH + Pyruvate + H+ in the cytosol. (S)-Lactate:NAD+ oxidoreductase (EC 1.1.1.27), encoded by cpe:CPE0103.
- Protein N-pros-phosphohistidine + ALPHA-D-GLUCOSE <-> Protein histidine + 6-O-phosphonato-alpha-D-glucopyranose in the cytosol. Protein-N(pai)-phosphohistidine:sugar N(pai)-phosphotransferase (EC 2.7.1.69), encoded by cpe:CPE2157 or cpf:CPF_0070.
- Salicin + Protein N-pros-phosphohistidine <-> Salicin-6P + Protein histidine in the cytosol. Protein-N(pai)-phosphohistidine:sugar N(pai)-phosphotransferase (EC 2.7.1.69), encoded by cpf:CPF_0070.
- Salicin-6P + H2O <-> Saligenin + beta-D-Glucose 6-phosphate in the cytosol. Salicin 6-phosphate glucohydrolase (EC 3.2.1.86), encoded by erb:A4V01_01055 or cpf:CPF_2609.
- D-glucose-6-phosphate <-> beta-D-Glucose 6-phosphate in the cytosol. Glucose-6-Phosphate Isomerase (EC 5.1.3.15, 5.3.1.9), encoded by bcw:Q7M_741 or cpe:CPE2267.
- beta-D-Glucose 6-phosphate <-> D-fructose-6-phosphate in the cytosol. Glucose-6-Phosphate Isomerase (EC 5.3.1.9), encoded by bcw:Q7M_741 or cpe:CPE2267.
- Arbutin-6P + H2O <-> Quinol + beta-D-Glucose 6-phosphate in the cytosol. Arbutin 6-phosphate glucohydrolase (EC 3.2.1.86), encoded by erb:A4V01_01055 or cpf:CPF_2609.
- ATP + beta-D-Glucose <-> ADP + H+ + beta-D-Glucose 6-phosphate in the cytosol. Glucokinase (EC 2.7.1.1, 2.7.1.2), encoded by cpe:CPE0081 or bce:BC0441 or upv:EJN92_03410 or cbe:Cbei_4565 or myl:C3E77_01360.
- Ursin + Protein N-pros-phosphohistidine <-> Arbutin-6P + Protein histidine in the cytosol. Protein-N(pai)-phosphohistidine:sugar N(pai)-phosphotransferase (EC 2.7.1.69), encoded by cpf:CPF_0070.
- Glucose-1-phosphate <-> D-glucose-6-phosphate in the cytosol. Phosphoglucomutase (EC 5.4.2.2, 5.4.2.5), encoded by scou:SCORR_v1c07590 or cpr:CPR_1841.
- D-Glucose <-> beta-D-Glucose in the cytosol. Aldose 1-epimerase (EC 5.1.3.3), encoded by cpr:CPR_1344 or synp:Syn7502_02178.